Pathway: Vancomycin resistance - Pseudomonas putida GB-1
KEGG pathway ppg01502
Organism: Pseudomonas putida GB-1 (Prokaryotes > Bacteria > other Gammaproteobacteria > Pseudomonas)
Genes are placed on KEGG's reference pathway by orthology. The organism may not use every step.
Class: Human Diseases > Drug resistance: antimicrobial

Genes
  PputGB1_4510: D-alanine--D-alanine ligase [K01921; EC 6.3.2.4]
  PputGB1_5321: alanine racemase [K01775; EC 5.1.1.1]
  PputGB1_4516: UDP-N-acetylmuramoylalanyl-D-glutamyl-2,6-diaminopimelate--D-alanyl-D-alanyl ligase [K01929; EC 6.3.2.10]
  PputGB1_4515: phospho-N-acetylmuramoyl-pentapeptide-transferase [K01000; EC 2.7.8.13]
  PputGB1_4512: UDP-N-acetylglucosamine--N-acetylmuramyl-(pentapeptide) pyrophosphoryl-undecaprenol N-acetylglucosamine transferase [K02563; EC 2.4.1.227]
